EMBL GEMs Mycoplasma pneumoniae M129: Arginine and proline metabolism
Organism: Mycoplasma pneumoniae M129
6 reactions and 2 genes.
The model file names no subsystems; reactions are grouped by the subsystem or pathway that their identifiers have in BiGG, VMH, KEGG or MetaCyc, so a group may be only a fragment of its pathway.

1. Aminopeptidase (pro-gly)
   H2O + L-Prolinylglycine -> Glycine + L-Proline  (cytosol)
   Genes: NP_110261.1

2. Glutamate 5-kinase, EC 2.7.2.11
   ATP + L-Glutamate -> ADP + L-Glutamate 5-phosphate  (cytosol)

3. Glutamate 5 semialdehyde dehydrogenase, EC 1.2.1.41
   L-Glutamate 5-phosphate + H+ + Nicotinamide adenine dinucleotide - reduced -> L-Glutamate 5-semialdehyde + Nicotinamide adenine dinucleotide + Phosphate  (cytosol)

4. L-glutamate 5-semialdehyde dehydratase (spontaneous)
   L-Glutamate 5-semialdehyde -> 1-Pyrroline-5-carboxylate + H+ + H2O  (cytosol)
   Genes: none (spontaneous)

5. Pyrroline-5-carboxylate reductase(nadh), EC 1.5.99.8
   1-Pyrroline-5-carboxylate + 2 H+ + Nicotinamide adenine dinucleotide - reduced -> Nicotinamide adenine dinucleotide + L-Proline  (cytosol)

6. Ornithine carbamoyltransferase, EC 2.1.3.3
   Carbamoyl phosphate + Ornithine <-> L-Citrulline + H+ + Phosphate  (cytosol)
   Genes: YP_009121719.1

Genes: NP_110261.1, YP_009121719.1